A KEGG organism pathway
Organism: Aspergillus fischeri (Eukaryotes > Fungi > Ascomycetes > Eurotiomycetes)
Derived from the reference map by orthology, which does not show that the pathway is active here.

Reaction sequence 1:
Step 1: ADP => dADP. dADP + Thioredoxin disulfide + H2O <=> Thioredoxin + ADP (R02017, EC 1.17.4.1). Catalysed by ribonucleoside-diphosphate reductase subunit M1: NFIA_109530; ribonucleoside-diphosphate reductase subunit M2: NFIA_074900.
Step 2: dADP <=> dATP. ATP + dADP <=> ADP + dATP (R01137, EC 2.7.4.6). Catalysed by nucleoside-diphosphate kinase: NFIA_038620.
Step 3: New starting compound: GDP => dGDP. dGDP + Thioredoxin disulfide + H2O <=> GDP + Thioredoxin (R02019, EC 1.17.4.1). Catalysed by ribonucleoside-diphosphate reductase subunit M1: NFIA_109530; ribonucleoside-diphosphate reductase subunit M2: NFIA_074900.
Step 4: dGDP <=> dGTP. ATP + dGDP <=> ADP + dGTP (R01857, EC 2.7.4.6). Catalysed by nucleoside-diphosphate kinase: NFIA_038620.
Step 5: New starting compound: CDP => dCDP. dCDP + Thioredoxin disulfide + H2O <=> Thioredoxin + CDP (R02024, EC 1.17.4.1). Catalysed by ribonucleoside-diphosphate reductase subunit M1: NFIA_109530; ribonucleoside-diphosphate reductase subunit M2: NFIA_074900.
Step 6: dCDP <=> dCTP. ATP + dCDP <=> ADP + dCTP (R02326, EC 2.7.4.6). Catalysed by nucleoside-diphosphate kinase: NFIA_038620.
Step 7: New starting compound: UDP <=> dUDP. dUDP + Thioredoxin disulfide + H2O <=> Thioredoxin + UDP (R02018, EC 1.17.4.1). Catalysed by ribonucleoside-diphosphate reductase subunit M1: NFIA_109530; ribonucleoside-diphosphate reductase subunit M2: NFIA_074900.
Step 8: dUDP <=> dUTP. ATP + dUDP <=> ADP + dUTP (R02331, EC 2.7.4.6). Catalysed by nucleoside-diphosphate kinase: NFIA_038620.

Reaction sequence 2:
Step 1: UDP <=> dUDP. Reaction R02018 (NFIA_109530, NFIA_074900), as in step 7 of reaction sequence 1.
Step 2: dUDP <=> dUTP. Reaction R02331 (NFIA_038620), as in step 8 of reaction sequence 1.
Step 3: dUTP => dUMP. dUTP + H2O <=> dUMP + Diphosphate (R02100, EC 3.6.1.23). Catalysed by dUTP diphosphatase: NFIA_021740, NFIA_026070.
Step 4: dUMP => dTMP. dUMP + 5,10-Methylenetetrahydrofolate <=> Dihydrofolate + dTMP (R02101, EC 2.1.1.45). Catalysed by thymidylate synthase: NFIA_029120.
Step 5: dTMP => dTDP. ATP + dTMP <=> ADP + dTDP (R02094, EC 2.7.4.9). Catalysed by dTMP kinase: NFIA_038660.
Step 6: dTDP <=> dTTP. ATP + dTDP <=> ADP + dTTP (R02093, EC 2.7.4.6). Catalysed by nucleoside-diphosphate kinase: NFIA_038620.

Reaction sequence 3 (genes listed for only part of it):
Step 1: AMP => IMP. AMP + H2O <=> IMP + Ammonia (R00181, EC 3.5.4.6). Catalysed by AMP deaminase: NFIA_096550.
Step 2: IMP => Inosine. IMP + H2O <=> Inosine + Orthophosphate (R01126, EC 3.1.3.99, 3.1.3.-). Catalysed by IMP and pyridine-specific 5'-nucleotidase: NFIA_044530.
Step 3: From the substrate of step 1: AMP => Adenosine. Reaction R00183. No gene is listed for this step.
Step 4: Adenosine => Inosine. Adenosine + H2O <=> Inosine + Ammonia (R01560, EC 3.5.4.4). Catalysed by adenosine deaminase CECR1: NFIA_059100, NFIA_061990.
Step 5: Inosine <=> Hypoxanthine. Inosine + Orthophosphate <=> Hypoxanthine + alpha-D-Ribose 1-phosphate (R01863, EC 2.4.2.1). Catalysed by purine-nucleoside phosphorylase: NFIA_051890.
Step 6: Hypoxanthine => Xanthine. Hypoxanthine + NAD+ + H2O <=> Xanthine + NADH + H+ (R01768, EC 1.17.1.4). Catalysed by xanthine dehydrogenase/oxidase: NFIA_094210, NFIA_105140. Alternatively: Hypoxanthine + Oxygen + H2O <=> Xanthine + Hydrogen peroxide (R01769, EC 1.17.3.2). Catalysed by xanthine dehydrogenase/oxidase: NFIA_094210, NFIA_105140.
Step 7: Xanthine => Urate. Xanthine + NAD+ + H2O <=> Urate + NADH + H+ (R02103, EC 1.17.1.4). Catalysed by xanthine dehydrogenase/oxidase: NFIA_094210, NFIA_105140. Alternatively: Xanthine + H2O + Oxygen <=> Urate + Hydrogen peroxide (R02107, EC 1.17.3.2). Catalysed by xanthine dehydrogenase/oxidase: NFIA_094210, NFIA_105140.

Reaction sequence 4:
Step 1: IMP => N6-(1,2-Dicarboxyethyl)-AMP. GTP + IMP + L-Aspartate <=> GDP + Orthophosphate + N6-(1,2-Dicarboxyethyl)-AMP (R01135, EC 6.3.4.4). Catalysed by adenylosuccinate synthase: NFIA_009950.
Step 2: N6-(1,2-Dicarboxyethyl)-AMP => AMP. N6-(1,2-Dicarboxyethyl)-AMP <=> Fumarate + AMP (R01083, EC 4.3.2.2). Catalysed by adenylosuccinate lyase: NFIA_087140.
Step 3: AMP <=> ADP. ATP + AMP <=> 2 ADP (R00127, EC 2.7.4.3). Catalysed by adenylate kinase: NFIA_017220; adenylate kinase: NFIA_037480. Alternatively: Nucleoside triphosphate + AMP <=> NDP + ADP (R00333, EC 2.7.4.10). Catalysed by nucleoside-triphosphate--adenylate kinase: NFIA_021230.
Step 4: ADP <=> ATP. ATP + NDP <=> ADP + Nucleoside triphosphate (R00331, EC 2.7.4.6). Catalysed by nucleoside-diphosphate kinase: NFIA_038620.

Reaction sequence 5:
Step 1: IMP => Xanthosine 5'-phosphate. IMP + NAD+ + H2O <=> Xanthosine 5'-phosphate + NADH + H+ (R01130, EC 1.1.1.205). Catalysed by IMP dehydrogenase: NFIA_035970.
Step 2: Xanthosine 5'-phosphate => GMP. ATP + Xanthosine 5'-phosphate + Ammonia <=> AMP + Diphosphate + GMP (R01230, EC 6.3.5.2). Catalysed by GMP synthase (glutamine-hydrolysing): NFIA_001970. Alternatively: ATP + Xanthosine 5'-phosphate + L-Glutamine + H2O <=> AMP + Diphosphate + GMP + L-Glutamate (R01231, EC 6.3.5.2). Catalysed by GMP synthase (glutamine-hydrolysing): NFIA_001970.
Step 3: GMP <=> GDP. ATP + GMP <=> ADP + GDP (R00332, EC 2.7.4.8). Catalysed by guanylate kinase: NFIA_016820.
Step 4: GDP <=> GTP. ATP + GDP <=> ADP + GTP (R00330, EC 2.7.4.6). Catalysed by nucleoside-diphosphate kinase: NFIA_038620.

Reaction sequence 6:
Step 1: UMP <=> UDP. ATP + UMP <=> ADP + UDP (R00158, EC 2.7.4.14). Catalysed by UMP-CMP kinase: NFIA_024950.
Step 2: UDP <=> UTP. ATP + UDP <=> ADP + UTP (R00156, EC 2.7.4.6). Catalysed by nucleoside-diphosphate kinase: NFIA_038620.
Step 3: UTP => CTP. ATP + UTP + Ammonia <=> ADP + Orthophosphate + CTP (R00571, EC 6.3.4.2). Catalysed by CTP synthase: NFIA_026360. Alternatively: ATP + UTP + L-Glutamine + H2O <=> ADP + Orthophosphate + CTP + L-Glutamate (R00573, EC 6.3.4.2). Catalysed by CTP synthase: NFIA_026360.
Step 4: CTP <=> CDP. ATP + CDP <=> ADP + CTP (R00570, EC 2.7.4.6). Catalysed by nucleoside-diphosphate kinase: NFIA_038620.

Reaction sequence 7 (genes listed for only part of it):
Step 1: GMP => Guanosine. Reaction R01227. No gene is listed for this step.
Step 2: Guanosine <=> Guanine. Guanosine + Orthophosphate <=> Guanine + alpha-D-Ribose 1-phosphate (R02147, EC 2.4.2.1). Catalysed by purine-nucleoside phosphorylase: NFIA_051890.
Step 3: Guanine => Xanthine. Guanine + H2O <=> Xanthine + Ammonia (R01676, EC 3.5.4.3). Catalysed by guanine deaminase: NFIA_029630, NFIA_047180, NFIA_055930.
Step 4: Xanthine => Urate. Reaction R02103 (NFIA_094210, NFIA_105140), as in step 7 of reaction sequence 3. Alternatively: Reaction R02107 (NFIA_094210, NFIA_105140), as in step 7 of reaction sequence 3.

Further reactions:
* ADP => AMP. ADP + H2O <=> AMP + Orthophosphate (R00122, EC 3.6.1.5). Catalysed by Golgi apyrase: NFIA_076250.
* Adenine <=> AMP. AMP + Diphosphate <=> Adenine + 5-Phospho-alpha-D-ribose 1-diphosphate (R00190, EC 2.4.2.7). Catalysed by adenine phosphoribosyltransferase: NFIA_115040.
* Adenine => Hypoxanthine. Adenine + H2O <=> Hypoxanthine + Ammonia (R01244, EC 3.5.4.2). Catalysed by adenine deaminase: NFIA_084680.
* GDP => GMP. GDP + H2O <=> GMP + Orthophosphate (R00328, EC 3.6.1.5). Catalysed by Golgi apyrase: NFIA_076250.
* dGMP => Deoxyguanosine. dGMP + H2O <=> Deoxyguanosine + Orthophosphate (R01968, EC 3.1.3.89). Catalysed by 5'-deoxynucleotidase: NFIA_086930, NFIA_094390.
* Deoxyguanosine <=> Guanine. Deoxyguanosine + Orthophosphate <=> Guanine + 2-Deoxy-D-ribose 1-phosphate (R01969, EC 2.4.2.1). Catalysed by purine-nucleoside phosphorylase: NFIA_051890.
* dGMP <=> dGDP. ATP + dGMP <=> ADP + dGDP (R02090, EC 2.7.4.8). Catalysed by guanylate kinase: NFIA_016820.
* CDP => CMP. CDP + H2O <=> CMP + Orthophosphate (R00514, EC 3.6.1.5). Catalysed by Golgi apyrase: NFIA_076250.
* Cytosine => Uracil. Cytosine + H2O <=> Uracil + Ammonia (R00974, EC 3.5.4.1). Catalysed by cytosine/creatinine deaminase: NFIA_019690.
* Uracil => UMP. UMP + Diphosphate <=> Uracil + 5-Phospho-alpha-D-ribose 1-diphosphate (R00966, EC 2.4.2.9). Catalysed by uracil phosphoribosyltransferase: NFIA_037600, NFIA_091460.
* Uridine => UMP. ATP + Uridine <=> ADP + UMP (R00964, EC 2.7.1.48). Catalysed by uridine kinase: NFIA_082170.
* Uridine => UMP. GTP + Uridine <=> GDP + UMP (R00968, EC 2.7.1.48). Catalysed by uridine kinase: NFIA_082170.
* Uridine => Uracil. Uridine + H2O <=> Uracil + D-Ribose (R01080, EC 3.2.2.3). Catalysed by uridine nucleosidase: NFIA_019240.
* Cytidine => CMP. ATP + Cytidine <=> ADP + CMP (R00513, EC 2.7.1.48). Catalysed by uridine kinase: NFIA_082170.
* CMP <=> CDP. ATP + CMP <=> ADP + CDP (R00512, EC 2.7.4.14). Catalysed by UMP-CMP kinase: NFIA_024950.
* Cytidine => CMP. GTP + Cytidine <=> GDP + CMP (R00517, EC 2.7.1.48). Catalysed by uridine kinase: NFIA_082170.
* Cytidine => Uridine. Cytidine + H2O <=> Uridine + Ammonia (R01878, EC 3.5.4.5). Catalysed by cytidine deaminase: NFIA_096470.
* dCMP => dUMP. dCMP + H2O <=> dUMP + Ammonia (R01663, EC 3.5.4.12). Catalysed by dCMP deaminase: NFIA_083030.
* dUMP => dUDP. ATP + dUMP <=> ADP + dUDP (R02098, EC 2.7.4.9). Catalysed by dTMP kinase: NFIA_038660.
* dUMP => Deoxyuridine. dUMP + H2O <=> Deoxyuridine + Orthophosphate (R02102, EC 3.1.3.89). Catalysed by 5'-deoxynucleotidase: NFIA_086930, NFIA_094390.
* dCMP => Deoxycytidine. dCMP + H2O <=> Deoxycytidine + Orthophosphate (R01664, EC 3.1.3.89). Catalysed by 5'-deoxynucleotidase: NFIA_086930, NFIA_094390.
* dCMP <=> dCDP. ATP + dCMP <=> ADP + dCDP (R01665, EC 2.7.4.14). Catalysed by UMP-CMP kinase: NFIA_024950.
* Deoxycytidine => Deoxyuridine. Deoxycytidine + H2O <=> Deoxyuridine + Ammonia (R02485, EC 3.5.4.5). Catalysed by cytidine deaminase: NFIA_096470.
* dTMP => Thymidine. dTMP + H2O <=> Thymidine + Orthophosphate (R01569, EC 3.1.3.89). Catalysed by 5'-deoxynucleotidase: NFIA_086930, NFIA_094390.
* dTDP => dTMP. dTDP + H2O <=> dTMP + Orthophosphate (R02092, EC 3.6.1.5). Catalysed by Golgi apyrase: NFIA_076250.
* dTTP => dTDP. dTTP + H2O <=> dTDP + Orthophosphate (R02095, EC 3.6.1.5). Catalysed by Golgi apyrase: NFIA_076250.
* dTTP => dTMP. dTTP + H2O <=> dTMP + Diphosphate (R11323, EC 3.6.1.-). Catalysed by nucleoside triphosphate pyrophosphatase: NFIA_009740.
* Adenosine <=> AMP. ATP + Adenosine <=> ADP + AMP (R00185, EC 2.7.1.20). Catalysed by adenosine kinase: NFIA_036740.
* Adenosine <=> Adenine. Adenosine + Orthophosphate <=> Adenine + alpha-D-Ribose 1-phosphate (R01561, EC 2.4.2.1). Catalysed by purine-nucleoside phosphorylase: NFIA_051890.
* Xanthosine <=> Xanthine. Xanthosine + Orthophosphate <=> Xanthine + alpha-D-Ribose 1-phosphate (R02297, EC 2.4.2.1). Catalysed by purine-nucleoside phosphorylase: NFIA_051890.
* ATP => ADP. ATP + H2O <=> ADP + Orthophosphate (R00086, EC 3.6.1.5). Catalysed by Golgi apyrase: NFIA_076250.
* GTP => GDP. GTP + H2O <=> GDP + Orthophosphate (R00335, EC 3.6.1.5). Catalysed by Golgi apyrase: NFIA_076250.
* UTP => UDP. UTP + H2O <=> UDP + Orthophosphate (R00159, EC 3.6.1.5). Catalysed by Golgi apyrase: NFIA_076250.
* UTP => UMP. UTP + H2O <=> UMP + Diphosphate (R00662, EC 3.6.1.-). Catalysed by nucleoside triphosphate pyrophosphatase: NFIA_009740.
* CTP => CMP. CTP + H2O <=> CMP + Diphosphate (R00515, EC 3.6.1.-). Catalysed by nucleoside triphosphate pyrophosphatase: NFIA_009740.
* CTP => CDP. CTP + H2O <=> CDP + Orthophosphate (R00569, EC 3.6.1.5). Catalysed by Golgi apyrase: NFIA_076250.
* XTP => Xanthosine 5'-phosphate. XTP + H2O <=> Xanthosine 5'-phosphate + Diphosphate (R02720, EC 3.6.1.66). Catalysed by XTP/dITP diphosphohydrolase: NFIA_037490, NFIA_094060.
* dIDP <=> dITP. ATP + dIDP <=> ADP + dITP (R03530, EC 2.7.4.6). Catalysed by nucleoside-diphosphate kinase: NFIA_038620.
* dITP => 2'-Deoxyinosine 5'-phosphate. dITP + H2O <=> 2'-Deoxyinosine 5'-phosphate + Diphosphate (R03531, EC 3.6.1.66). Catalysed by XTP/dITP diphosphohydrolase: NFIA_037490, NFIA_094060.
* 2'-Deoxyinosine 5'-phosphate => Deoxyinosine. 2'-Deoxyinosine 5'-phosphate + H2O <=> Deoxyinosine + Orthophosphate (R12958, EC 3.1.3.89). Catalysed by 5'-deoxynucleotidase: NFIA_086930, NFIA_094390.
* Deoxyinosine <=> Hypoxanthine. Deoxyinosine + Orthophosphate <=> Hypoxanthine + 2-Deoxy-D-ribose 1-phosphate (R02748, EC 2.4.2.1). Catalysed by purine-nucleoside phosphorylase: NFIA_051890.
* ITP => IDP. ITP + H2O <=> IDP + Orthophosphate (R00719, EC 3.6.1.5). Catalysed by Golgi apyrase: NFIA_076250.
* IDP <=> ITP. ATP + IDP <=> ADP + ITP (R00722, EC 2.7.4.6). Catalysed by nucleoside-diphosphate kinase: NFIA_038620.
* IDP => IMP. IDP + H2O <=> IMP + Orthophosphate (R00961, EC 3.6.1.5). Catalysed by Golgi apyrase: NFIA_076250.
* dAMP <=> dADP. ATP + dAMP <=> ADP + dADP (R01547, EC 2.7.4.3). Catalysed by adenylate kinase: NFIA_017220; adenylate kinase: NFIA_037480.
* dAMP => Deoxyadenosine. dAMP + H2O <=> Deoxyadenosine + Orthophosphate (R02088, EC 3.1.3.89). Catalysed by 5'-deoxynucleotidase: NFIA_086930, NFIA_094390.
* Deoxyadenosine => Deoxyinosine. Deoxyadenosine + H2O <=> Deoxyinosine + Ammonia (R02556, EC 3.5.4.4). Catalysed by adenosine deaminase CECR1: NFIA_059100, NFIA_061990.
* Deoxyadenosine <=> Adenine. Deoxyadenosine + Orthophosphate <=> Adenine + 2-Deoxy-D-ribose 1-phosphate (R02557, EC 2.4.2.1). Catalysed by purine-nucleoside phosphorylase: NFIA_051890.

Name of this pathway: Nucleotide metabolism - Aspergillus fischeri
KEGG pathway nfi01232
Class: Pathway map

Modules complete in this genome:
* Adenine ribonucleotide biosynthesis, IMP => ADP,ATP (M00049)
* Guanine ribonucleotide biosynthesis, IMP => GDP,GTP (M00050)
* Pyrimidine ribonucleotide biosynthesis, UMP => UDP/UTP,CDP/CTP (M00052)
* Deoxyribonucleotide biosynthesis, ADP/GDP/CDP/UDP => dATP/dGTP/dCTP/dUTP (M00053)
* Pyrimidine deoxyribonucleotide biosynthesis, UDP => dTTP (M00938)
* Adenine ribonucleotide degradation, AMP => Urate (M00958)
